Pathway: Pentose and glucuronate interconversions - Cupriavidus sp. USMAA2-4
KEGG pathway cuu00040
Organism: Cupriavidus sp. USMAA2-4 (Prokaryotes > Bacteria > Betaproteobacteria > Cupriavidus)
Projected from a reference pathway through KEGG orthologs, so not all of it need apply to this organism.
Class: Metabolism > Carbohydrate metabolism

Reactions
UDP-glucose <=> UDP-glucuronate. UDP-glucose + H2O + 2 NAD+ <=> UDP-glucuronate + 2 NADH + 2 H+ (R00286, EC 1.1.1.22). Catalysed by UDPglucose 6-dehydrogenase: BKK79_05755.
D-Glucose 1-phosphate => UDP-glucose. UTP + D-Glucose 1-phosphate <=> Diphosphate + UDP-glucose (R00289, EC 2.7.7.9). Catalysed by UTP--glucose-1-phosphate uridylyltransferase: BKK79_16545.
D-Xylose => D-Xylonolactone. D-Xylose + NAD+ <=> D-Xylonolactone + NADH + H+ (R01429, EC 1.1.1.175). Catalysed by D-xylose 1-dehydrogenase: BKK79_24110.
D-Xylonolactone <=> D-Xylonate. D-Xylonolactone + H2O <=> D-Xylonate (R02427, EC 3.1.1.110). Catalysed by xylono-1,5-lactonase: BKK79_24105.
2,5-Dioxopentanoate => 2-Oxoglutarate. 2,5-Dioxopentanoate + NADP+ + H2O <=> 2-Oxoglutarate + NADPH + H+ (R00264, EC 1.2.1.26). Catalysed by 2,5-dioxopentanoate dehydrogenase: BKK79_05385.
2,5-Dioxopentanoate => 2-Oxoglutarate. 2,5-Dioxopentanoate + NAD+ + H2O <=> 2-Oxoglutarate + NADH + H+ (R11768, EC 1.2.1.-). Catalysed by alpha-ketoglutaric semialdehyde dehydrogenase: BKK79_29605.
D-Ribulose 5-phosphate <=> D-Xylulose 5-phosphate (R01529, EC 5.1.3.1). Catalysed by ribulose-phosphate 3-epimerase: BKK79_13245.
D-Ribulose 1-phosphate <=> Glycerone phosphate + Glycolaldehyde (R12696, EC 4.1.2.17). Catalysed by L-fuculose-phosphate aldolase: BKK79_33745.
